Cardiolipin Biosynthesis CL(14:0/22:6(4Z,7Z,10Z,13Z,16Z,19Z)/20:5(5Z,8Z,11Z,14Z,17Z)/20:3(11Z,14Z,17Z)) (SMP0221481)

Organism: Homo sapiens
Category: Metabolic

Reactions among these elements
1. Dihydroxyacetone phosphate + NADH => Glycerol 3-phosphate + NAD; catalysed by Glycerol-3-phosphate dehydrogenase [NAD(+)], cytoplasmic (GPD1)
2. CDP-DG(14:0/18:1(9Z)) + Glycerol 3-phosphate => PGP(14:0/18:1(9Z)) + Cytidine monophosphate; catalysed by CDP-diacylglycerol--glycerol-3-phosphate 3-phosphatidyltransferase, mitochondrial
3. Tetradecanoyl-CoA  + Glycerol 3-phosphate => Coenzyme A + LysoPA(14:0/0:0); catalysed by Glycerol-3-phosphate acyltransferase (GPAM), glycerol-3-phosphate acyltransferase
4. LysoPA(14:0/0:0) + Oleoyl-CoA => Coenzyme A + PA(14:0/18:1(9Z)); catalysed by 1-Acyl-sn-glycerol-3-phosphate acyltransferase epsilon

Proteins
Glycerol-3-phosphate dehydrogenase [NAD(+)], cytoplasmic (GPD1, P21695); 1-Acyl-sn-glycerol-3-phosphate acyltransferase epsilon (AGPAT5, Q9NUQ2); Phosphatidate cytidylyltransferase 2 (CDS2, O95674); CDP-diacylglycerol--glycerol-3-phosphate 3-phosphatidyltransferase, mitochondrial (PGS1, Q32NB8); Phosphatidylglycerophosphatase and protein-tyrosine phosphatase 1 (PTPMT1, Q8WUK0); Cardiolipin synthase (CRLS1, Q9UJA2); Glycerol-3-phosphate acyltransferase

Genes in the diagram
GPAM

Metabolites
CDP-DG(14:0/18:1(9Z)); Coenzyme A; Cytidine monophosphate; Cytidine triphosphate; Dihydroxyacetone phosphate; Glycerol 3-phosphate; Hydrogen Ion; LysoPA(14:0/0:0); NAD; NADH; Oleoyl-CoA; PA(14:0/18:1(9Z)); PG(16:0/16:0); PGP(14:0/18:1(9Z)); Phosphate; Pyrophosphate; Tetradecanoyl-CoA ; Water

Summary
Cardiolipin (CL) is an important component of the inner mitochondrial membrane where it constitutes about 20% of the total lipid composition. It is essential for the optimal function of numerous enzymes that are involved in mitochondrial energy metabolism (Wikipedia). Cardiolipin biosynthesis occurs mainly in the mitochondria, but there also exists an alternative synthesis route for CDP-diacylglycerol that takes place in the endoplasmic reticulum. This second route may supplement this pathway. All membrane-localized enzymes are coloured dark green in the image. First, dihydroxyacetone phosphate (or glycerone phosphate) from glycolysis is used by the cytosolic enzyme glycerol-3-phosphate dehydrogenase [NAD(+)] to synthesize sn-glycerol 3-phosphate. Second, the mitochondrial outer membrane enzyme glycerol-3-phosphate acyltransferase esterifies an acyl-group to the sn-1 position of sn-glycerol 3-phosphate to form 1-acyl-sn-glycerol 3-phosphate (lysophosphatidic acid or LPA). Third, the enzyme 1-acyl-sn-glycerol-3-phosphate acyltransferase converts LPA into phosphatidic acid (PA or 1,2-diacyl-sn-glycerol 3-phosphate) by esterifying an acyl-group to the sn-2 position of the glycerol backbone. PA is then transferred to the inner mitochondrial membrane to continue cardiolipin synthesis. Fourth, magnesium-dependent phosphatidate cytidylyltransferase catalyzes the conversion of PA into CDP-diacylglycerol. Fifth, CDP-diacylglycerol--glycerol-3-phosphate 3-phosphatidyltransferase synthesizes phosphatidylglycerophosphate (PGP). Sixth, phosphatidylglycerophosphatase and protein-tyrosine phosphatase dephosphorylates PGP to form phosphatidylglycerol (PG). Last, cardiolipin synthase catalyzes the synthesis of cardiolipin by transferring a phosphatidyl group from a second CDP-diacylglycerol to PG. It requires a divalent metal cation cofactor.

References
PMID 16678169, PMID 21173190, PMID 22409430, PMID 18238778, PMID 16460752, PMID 24549054, PMID 7772607, PMID 14702039, PMID 17974005